Pantothenate and CoA biosynthesis in Olsenella uli DSM 7084
Subsystem of KBase model GCF_000143845.1, a genome-scale metabolic model of Olsenella uli DSM 7084. It holds 12 reactions and 6 genes.
The model file names no subsystems; reactions are grouped by the subsystem or pathway that their identifiers have in BiGG, VMH, KEGG or MetaCyc, so a group may be only a fragment of its pathway.

reaction | equation | compartment | EC | gene rule | PMID
CoA:apo-[acyl-carrier-protein] pantetheinephosphotransferase | CoA + apo-ACP <=> Adenosine 3-5-bisphosphate + ACP | cytosol | 2.7.8.-, 2.7.8.7 | acpS | -
ATP:pantothenate 4'-phosphotransferase | ATP + PAN <=> ADP + H+ + 4-phosphopantothenate | cytosol | 2.7.1.33 | OLSU_RS00540 | -
(R)-4'-Phosphopantothenate:L-cysteine ligase | CTP + L-Cysteine + 4-phosphopantothenate => PPi + CMP + 2 H+ + (R)-4'-Phosphopantothenoyl-L-cysteine | cytosol | 6.3.2.5 | coaBC | -
N-[(R)-4'-Phosphopantothenoyl]-L-cysteine carboxy-lyase | H+ + (R)-4'-Phosphopantothenoyl-L-cysteine => CO2 + Phosphopantetheine | cytosol | 4.1.1.36 | coaBC | -
ATP:pantetheine-4'-phosphate adenylyltransferase | ATP + Phosphopantetheine <=> PPi + Dephospho-CoA | cytosol | 2.7.7.3 | coaD | -
ATP:dephospho-CoA 3'-phosphotransferase | ATP + Dephospho-CoA => ADP + CoA + H+ | cytosol | 2.7.1.24 | coaE | -
(R)-4'-Phosphopantothenate:L-cysteine ligase | ATP + L-Cysteine + 4-phosphopantothenate => PPi + AMP + 2 H+ + (R)-4'-Phosphopantothenoyl-L-cysteine | cytosol | 6.3.2.5, 6.3.2.51 | coaBC | -
(R)-Pantoate:NADP+ 2-oxidoreductase | NADP + Pantoate <=> NADPH + H+ + 2-Dehydropantoate | cytosol | 1.1.1.169 | OLSU_RS03945 | -
pyruvate:pyruvate acetaldehydetransferase (decarboxylating) | 2 Pyruvate + H+ => CO2 + ALCTT | cytosol | 2.2.1.6 | - | -
2,3-Dihydroxy-3-methylbutanoate:NADP+ oxidoreductase (isomerizing) | NADPH + H+ + ALCTT => NADP + 2,3-Dihydroxy-isovalerate | cytosol | 1.1.1.86 | - | -
2,3-Dihydroxy-3-methylbutanoate hydro-lyase | 2,3-Dihydroxy-isovalerate => H2O + 3-Methyl-2-oxobutanoate | cytosol | 4.2.1.9 | - | -
5,10-Methylenetetrahydrofolate:3-methyl-2-oxobutanoate hydroxymethyltransferase | H2O + 3-Methyl-2-oxobutanoate + 5-10-Methylenetetrahydrofolate => Tetrahydrofolate + 2-Dehydropantoate | cytosol | 2.1.2.11 | - | -

Genes: coaBC, coaE, coaD, acpS, OLSU_RS00540, OLSU_RS03945